A KEGG organism pathway
Organism: Oceanotoga sp. DSM 15011 (Prokaryotes > Bacteria > Thermotogota > Oceanotoga)
Genes are placed on KEGG's reference pathway by orthology. The organism may not use every step.
Only part of this genome's gene assignments is listed here. (part 1 of 4)

Reaction sequence 1
1. Acetyl-[acyl-carrier protein] + Malonyl-[acyl-carrier protein] <=> Acetoacetyl-[acp]. Acetyl-[acyl-carrier protein] + Malonyl-[acyl-carrier protein] <=> Acetoacetyl-[acp] + CO2 + Acyl-carrier protein (R04355, EC 2.3.1.179). Catalysed by 3-oxoacyl-[acyl-carrier-protein] synthase II: fabF (OF820_10815).
2. Acetoacetyl-[acp] <=> (3R)-3-Hydroxybutanoyl-[acyl-carrier protein]. (3R)-3-Hydroxybutanoyl-[acyl-carrier protein] + NADP+ <=> Acetoacetyl-[acp] + NADPH + H+ (R04533, EC 1.1.1.100). Catalysed by 3-oxoacyl-[acyl-carrier protein] reductase: OF820_00550, fabG (OF820_10840).
3. (3R)-3-Hydroxybutanoyl-[acyl-carrier protein] <=> But-2-enoyl-[acyl-carrier protein]. (3R)-3-Hydroxybutanoyl-[acyl-carrier protein] <=> But-2-enoyl-[acyl-carrier protein] + H2O (R04428, EC 4.2.1.59). Catalysed by 3-hydroxyacyl-[acyl-carrier-protein] dehydratase: fabZ (OF820_10825).
4. But-2-enoyl-[acyl-carrier protein] <=> Butyryl-[acp]. Butyryl-[acp] + NAD+ <=> But-2-enoyl-[acyl-carrier protein] + NADH + H+ (R04429, EC 1.3.1.9). Catalysed by enoyl-[acyl-carrier protein] reductase II: OF820_10830.
5. Butyryl-[acp] + Malonyl-[acyl-carrier protein] <=> 3-Oxohexanoyl-[acp]. Butyryl-[acp] + Malonyl-[acyl-carrier protein] <=> 3-Oxohexanoyl-[acp] + CO2 + Acyl-carrier protein (R04952, EC 2.3.1.179). Catalysed by 3-oxoacyl-[acyl-carrier-protein] synthase II: fabF.
6. 3-Oxohexanoyl-[acp] <=> (3R)-3-Hydroxyhexanoyl-[acyl-carrier protein]. (3R)-3-Hydroxyhexanoyl-[acyl-carrier protein] + NADP+ <=> 3-Oxohexanoyl-[acp] + NADPH + H+ (R04953, EC 1.1.1.100). Catalysed by 3-oxoacyl-[acyl-carrier protein] reductase: OF820_00550, fabG.
7. (3R)-3-Hydroxyhexanoyl-[acyl-carrier protein] <=> trans-Hex-2-enoyl-[acp]. (3R)-3-Hydroxyhexanoyl-[acyl-carrier protein] <=> trans-Hex-2-enoyl-[acp] + H2O (R04954, EC 4.2.1.59). Catalysed by 3-hydroxyacyl-[acyl-carrier-protein] dehydratase: fabZ.
8. trans-Hex-2-enoyl-[acp] <=> Hexanoyl-[acp]. Hexanoyl-[acp] + NAD+ <=> trans-Hex-2-enoyl-[acp] + NADH + H+ (R04955, EC 1.3.1.9). Catalysed by enoyl-[acyl-carrier protein] reductase II: OF820_10830.
9. Hexanoyl-[acp] + Malonyl-[acyl-carrier protein] <=> 3-Oxooctanoyl-[acp]. Hexanoyl-[acp] + Malonyl-[acyl-carrier protein] <=> 3-Oxooctanoyl-[acp] + CO2 + Acyl-carrier protein (R04957, EC 2.3.1.179). Catalysed by 3-oxoacyl-[acyl-carrier-protein] synthase II: fabF.
10. 3-Oxooctanoyl-[acp] <=> (3R)-3-Hydroxyoctanoyl-[acyl-carrier protein]. (3R)-3-Hydroxyoctanoyl-[acyl-carrier protein] + NADP+ <=> 3-Oxooctanoyl-[acp] + NADPH + H+ (R04536, EC 1.1.1.100). Catalysed by 3-oxoacyl-[acyl-carrier protein] reductase: OF820_00550, fabG.
11. (3R)-3-Hydroxyoctanoyl-[acyl-carrier protein] <=> trans-Oct-2-enoyl-[acp]. (3R)-3-Hydroxyoctanoyl-[acyl-carrier protein] <=> trans-Oct-2-enoyl-[acp] + H2O (R04537, EC 4.2.1.59). Catalysed by 3-hydroxyacyl-[acyl-carrier-protein] dehydratase: fabZ.
12. trans-Oct-2-enoyl-[acp] <=> Octanoyl-[acp]. Octanoyl-[acp] + NAD+ <=> trans-Oct-2-enoyl-[acp] + NADH + H+ (R04958, EC 1.3.1.9). Catalysed by enoyl-[acyl-carrier protein] reductase II: OF820_10830.
13. Octanoyl-[acp] + Malonyl-[acyl-carrier protein] <=> 3-Oxodecanoyl-[acp]. Octanoyl-[acp] + Malonyl-[acyl-carrier protein] <=> 3-Oxodecanoyl-[acp] + CO2 + Acyl-carrier protein (R04960, EC 2.3.1.179). Catalysed by 3-oxoacyl-[acyl-carrier-protein] synthase II: fabF.
14. 3-Oxodecanoyl-[acp] <=> (3R)-3-Hydroxydecanoyl-[acyl-carrier protein]. (3R)-3-Hydroxydecanoyl-[acyl-carrier protein] + NADP+ <=> 3-Oxodecanoyl-[acp] + NADPH (R04534, EC 1.1.1.100). Catalysed by 3-oxoacyl-[acyl-carrier protein] reductase: OF820_00550, fabG.
15. (3R)-3-Hydroxydecanoyl-[acyl-carrier protein] <=> trans-Dec-2-enoyl-[acp]. (3R)-3-Hydroxydecanoyl-[acyl-carrier protein] <=> trans-Dec-2-enoyl-[acp] + H2O (R04535, EC 4.2.1.59). Catalysed by 3-hydroxyacyl-[acyl-carrier-protein] dehydratase: fabZ.
16. trans-Dec-2-enoyl-[acp] <=> Decanoyl-[acp]. Decanoyl-[acp] + NAD+ <=> trans-Dec-2-enoyl-[acp] + NADH + H+ (R04961, EC 1.3.1.9). Catalysed by enoyl-[acyl-carrier protein] reductase II: OF820_10830.
17. Decanoyl-[acp] + Malonyl-[acyl-carrier protein] <=> 3-Oxododecanoyl-[acp]. Decanoyl-[acp] + Malonyl-[acyl-carrier protein] <=> 3-Oxododecanoyl-[acp] + CO2 + Acyl-carrier protein (R04963, EC 2.3.1.179). Catalysed by 3-oxoacyl-[acyl-carrier-protein] synthase II: fabF.
18. 3-Oxododecanoyl-[acp] <=> (3R)-3-Hydroxydodecanoyl-[acyl-carrier protein]. (3R)-3-Hydroxydodecanoyl-[acyl-carrier protein] + NADP+ <=> 3-Oxododecanoyl-[acp] + NADPH + H+ (R04964, EC 1.1.1.100). Catalysed by 3-oxoacyl-[acyl-carrier protein] reductase: OF820_00550, fabG.
19. (3R)-3-Hydroxydodecanoyl-[acyl-carrier protein] <=> trans-Dodec-2-enoyl-[acp]. (3R)-3-Hydroxydodecanoyl-[acyl-carrier protein] <=> trans-Dodec-2-enoyl-[acp] + H2O (R04965, EC 4.2.1.59). Catalysed by 3-hydroxyacyl-[acyl-carrier-protein] dehydratase: fabZ.
20. trans-Dodec-2-enoyl-[acp] <=> Dodecanoyl-[acyl-carrier protein]. Dodecanoyl-[acyl-carrier protein] + NAD+ <=> trans-Dodec-2-enoyl-[acp] + NADH + H+ (R04724, EC 1.3.1.9). Catalysed by enoyl-[acyl-carrier protein] reductase II: OF820_10830.
21. Dodecanoyl-[acyl-carrier protein] + Malonyl-[acyl-carrier protein] <=> 3-Oxotetradecanoyl-[acp]. Dodecanoyl-[acyl-carrier protein] + Malonyl-[acyl-carrier protein] <=> 3-Oxotetradecanoyl-[acp] + CO2 + Acyl-carrier protein (R04726, EC 2.3.1.179). Catalysed by 3-oxoacyl-[acyl-carrier-protein] synthase II: fabF.
22. 3-Oxotetradecanoyl-[acp] <=> (3R)-3-Hydroxytetradecanoyl-[acyl-carrier protein]. (3R)-3-Hydroxytetradecanoyl-[acyl-carrier protein] + NADP+ <=> 3-Oxotetradecanoyl-[acp] + NADPH + H+ (R04566, EC 1.1.1.100). Catalysed by 3-oxoacyl-[acyl-carrier protein] reductase: OF820_00550, fabG.
23. (3R)-3-Hydroxytetradecanoyl-[acyl-carrier protein] <=> trans-Tetradec-2-enoyl-[acp]. (3R)-3-Hydroxytetradecanoyl-[acyl-carrier protein] <=> trans-Tetradec-2-enoyl-[acp] + H2O (R04568, EC 4.2.1.59). Catalysed by 3-hydroxyacyl-[acyl-carrier-protein] dehydratase: fabZ.
24. trans-Tetradec-2-enoyl-[acp] <=> Tetradecanoyl-[acp]. Tetradecanoyl-[acp] + NAD+ <=> trans-Tetradec-2-enoyl-[acp] + NADH + H+ (R04966, EC 1.3.1.9). Catalysed by enoyl-[acyl-carrier protein] reductase II: OF820_10830.
25. Tetradecanoyl-[acp] + Malonyl-[acyl-carrier protein] <=> 3-Oxohexadecanoyl-[acp]. Tetradecanoyl-[acp] + Malonyl-[acyl-carrier protein] <=> 3-Oxohexadecanoyl-[acp] + CO2 + Acyl-carrier protein (R04968, EC 2.3.1.179). Catalysed by 3-oxoacyl-[acyl-carrier-protein] synthase II: fabF.
26. 3-Oxohexadecanoyl-[acp] <=> (3R)-3-Hydroxypalmitoyl-[acyl-carrier protein]. (3R)-3-Hydroxypalmitoyl-[acyl-carrier protein] + NADP+ <=> 3-Oxohexadecanoyl-[acp] + NADPH + H+ (R04543, EC 1.1.1.100). Catalysed by 3-oxoacyl-[acyl-carrier protein] reductase: OF820_00550, fabG.
27. (3R)-3-Hydroxypalmitoyl-[acyl-carrier protein] <=> trans-Hexadec-2-enoyl-[acp]. (3R)-3-Hydroxypalmitoyl-[acyl-carrier protein] <=> trans-Hexadec-2-enoyl-[acp] + H2O (R04544, EC 4.2.1.59). Catalysed by 3-hydroxyacyl-[acyl-carrier-protein] dehydratase: fabZ.
28. trans-Hexadec-2-enoyl-[acp] <=> Hexadecanoyl-[acp]. Hexadecanoyl-[acp] + NAD+ <=> trans-Hexadec-2-enoyl-[acp] + NADH + H+ (R04969, EC 1.3.1.9). Catalysed by enoyl-[acyl-carrier protein] reductase II: OF820_10830.

Reaction sequence 2
1. alpha-D-Glucose <=> alpha-D-Glucose 6-phosphate. ATP + alpha-D-Glucose <=> ADP + alpha-D-Glucose 6-phosphate (R01786, EC 2.7.1.2). Catalysed by glucokinase: OF820_00665.
2. alpha-D-Glucose 6-phosphate <=> D-Fructose 6-phosphate (R13199, EC 5.3.1.9). Catalysed by glucose-6-phosphate isomerase: OF820_07270.
3. D-Fructose 6-phosphate <=> D-Fructose 1,6-bisphosphate. ATP + D-Fructose 6-phosphate <=> ADP + D-Fructose 1,6-bisphosphate (R00756, EC 2.7.1.11). Catalysed by 6-phosphofructokinase 1: pfkA (OF820_02045); ATP-dependent phosphofructokinase / diphosphate-dependent phosphofructokinase: OF820_02280.
4. D-Fructose 1,6-bisphosphate <=> Glycerone phosphate + D-Glyceraldehyde 3-phosphate (R01068, EC 4.1.2.13). Catalysed by fructose-bisphosphate aldolase, class II: fba (OF820_04640).
5. Glycerone phosphate <=> D-Glyceraldehyde 3-phosphate. D-Glyceraldehyde 3-phosphate <=> Glycerone phosphate (R01015, EC 5.3.1.1). Catalysed by triosephosphate isomerase (TIM): tpiA (OF820_03215).
6. D-Glyceraldehyde 3-phosphate <=> 3-Phospho-D-glyceroyl phosphate. D-Glyceraldehyde 3-phosphate + Orthophosphate + NAD+ <=> 3-Phospho-D-glyceroyl phosphate + NADH + H+ (R01061, EC 1.2.1.12). Catalysed by glyceraldehyde 3-phosphate dehydrogenase (phosphorylating): gap (OF820_03220).
7. 3-Phospho-D-glyceroyl phosphate <=> 3-Phospho-D-glycerate. ATP + 3-Phospho-D-glycerate <=> ADP + 3-Phospho-D-glyceroyl phosphate (R01512, EC 2.7.2.3). Catalysed by phosphoglycerate kinase: tpiA.
8. 3-Phospho-D-glycerate <=> 2-Phospho-D-glycerate. 2-Phospho-D-glycerate <=> 3-Phospho-D-glycerate (R01518, EC 5.4.2.11). Catalysed by 2,3-bisphosphoglycerate-dependent phosphoglycerate mutase: gpmA (OF820_01550).
9. 2-Phospho-D-glycerate <=> Phosphoenolpyruvate. 2-Phospho-D-glycerate <=> Phosphoenolpyruvate + H2O (R00658, EC 4.2.1.11). Catalysed by enolase 1/2/3: eno (OF820_13090).
10. Phosphoenolpyruvate <=> Pyruvate. ATP + Pyruvate <=> ADP + Phosphoenolpyruvate (R00200, EC 2.7.1.40). Catalysed by pyruvate kinase: pyk (OF820_02050).

Reaction sequence 3
1. D-Fructose 6-phosphate <=> D-Glucosamine 6-phosphate. L-Glutamine + D-Fructose 6-phosphate <=> L-Glutamate + D-Glucosamine 6-phosphate (R00768, EC 2.6.1.16). Catalysed by glutamine---fructose-6-phosphate transaminase (isomerizing): glmS (OF820_12675).
2. D-Glucosamine 6-phosphate <=> alpha-D-Glucosamine 1-phosphate. alpha-D-Glucosamine 1-phosphate <=> D-Glucosamine 6-phosphate (R02060, EC 5.4.2.10). Catalysed by phosphoglucosamine mutase: OF820_11465.
3. alpha-D-Glucosamine 1-phosphate <=> N-Acetyl-alpha-D-glucosamine 1-phosphate. Acetyl-CoA + alpha-D-Glucosamine 1-phosphate <=> CoA + N-Acetyl-alpha-D-glucosamine 1-phosphate (R05332, EC 2.3.1.157). Catalysed by bifunctional UDP-N-acetylglucosamine pyrophosphorylase / glucosamine-1-phosphate N-acetyltransferase: glmU (OF820_10655).
4. N-Acetyl-alpha-D-glucosamine 1-phosphate <=> UDP-N-acetyl-alpha-D-glucosamine. UTP + N-Acetyl-alpha-D-glucosamine 1-phosphate <=> Diphosphate + UDP-N-acetyl-alpha-D-glucosamine (R00416, EC 2.7.7.23). Catalysed by bifunctional UDP-N-acetylglucosamine pyrophosphorylase / glucosamine-1-phosphate N-acetyltransferase: glmU.
5. UDP-N-acetyl-alpha-D-glucosamine <=> UDP-N-acetyl-3-(1-carboxyvinyl)-D-glucosamine. Phosphoenolpyruvate + UDP-N-acetyl-alpha-D-glucosamine <=> UDP-N-acetyl-3-(1-carboxyvinyl)-D-glucosamine + Orthophosphate (R00660, EC 2.5.1.7). Catalysed by UDP-N-acetylglucosamine 1-carboxyvinyltransferase: murA (OF820_03625).
6. UDP-N-acetyl-3-(1-carboxyvinyl)-D-glucosamine <=> UDP-N-acetylmuramate. UDP-N-acetylmuramate + NAD+ <=> UDP-N-acetyl-3-(1-carboxyvinyl)-D-glucosamine + NADH + H+ (R03191, EC 1.3.1.98). Catalysed by UDP-N-acetylmuramate dehydrogenase: murB (OF820_04410). Alternatively: UDP-N-acetylmuramate + NADP+ <=> UDP-N-acetyl-3-(1-carboxyvinyl)-D-glucosamine + NADPH + H+ (R03192, EC 1.3.1.98). Catalysed by UDP-N-acetylmuramate dehydrogenase: murB.

Reaction sequence 4
1. IMP <=> Xanthosine 5'-phosphate. IMP + NAD+ + H2O <=> Xanthosine 5'-phosphate + NADH + H+ (R01130, EC 1.1.1.205). Catalysed by IMP dehydrogenase: guaB (OF820_00960).
2. Xanthosine 5'-phosphate <=> GMP. ATP + Xanthosine 5'-phosphate + Ammonia <=> AMP + Diphosphate + GMP (R01230, EC 6.3.5.2). Catalysed by GMP synthase (glutamine-hydrolysing): guaA (OF820_00360). Alternatively: ATP + Xanthosine 5'-phosphate + L-Glutamine + H2O <=> AMP + Diphosphate + GMP + L-Glutamate (R01231, EC 6.3.5.2). Catalysed by GMP synthase (glutamine-hydrolysing): guaA.
3. GMP <=> GDP. ATP + GMP <=> ADP + GDP (R00332, EC 2.7.4.8). Catalysed by guanylate kinase: gmk (OF820_05295).
4. GDP <=> GTP. ATP + GDP <=> ADP + GTP (R00330, EC 2.7.4.6). Catalysed by nucleoside-diphosphate kinase: ndk (OF820_00220).

Reaction sequence 5
1. UMP <=> UDP. ATP + UMP <=> ADP + UDP (R00158, EC 2.7.4.22). Catalysed by uridylate kinase: pyrH (OF820_13085).
2. UDP <=> UTP. ATP + UDP <=> ADP + UTP (R00156, EC 2.7.4.6). Catalysed by nucleoside-diphosphate kinase: ndk.
3. UTP <=> CTP. ATP + UTP + Ammonia <=> ADP + Orthophosphate + CTP (R00571, EC 6.3.4.2). Catalysed by CTP synthase: OF820_05335. Alternatively: ATP + UTP + L-Glutamine + H2O <=> ADP + Orthophosphate + CTP + L-Glutamate (R00573, EC 6.3.4.2). Catalysed by CTP synthase: OF820_05335.
4. CTP <=> CDP. ATP + CDP <=> ADP + CTP (R00570, EC 2.7.4.6). Catalysed by nucleoside-diphosphate kinase: ndk.

Reaction sequence 6
1. D-Fructose 6-phosphate + D-Glyceraldehyde 3-phosphate <=> D-Erythrose 4-phosphate + D-Xylulose 5-phosphate (R01067, EC 2.2.1.1). Catalysed by transketolase: OF820_02205, tkt (OF820_07775), OF820_09400, OF820_09405.
2. D-Erythrose 4-phosphate + D-Fructose 6-phosphate <=> Sedoheptulose 7-phosphate + D-Glyceraldehyde 3-phosphate. Sedoheptulose 7-phosphate + D-Glyceraldehyde 3-phosphate <=> D-Erythrose 4-phosphate + D-Fructose 6-phosphate (R08575, EC 2.2.1.2). Catalysed by transaldolase: fsa (OF820_04680).
3. Sedoheptulose 7-phosphate + D-Glyceraldehyde 3-phosphate <=> D-Ribose 5-phosphate + D-Xylulose 5-phosphate (R01641, EC 2.2.1.1). Catalysed by transketolase: OF820_02205, tkt, OF820_09400, OF820_09405.
4. D-Xylulose 5-phosphate <=> D-Ribulose 5-phosphate. D-Ribulose 5-phosphate <=> D-Xylulose 5-phosphate (R01529, EC 5.1.3.1). Catalysed by ribulose-phosphate 3-epimerase: rpe (OF820_00310).
5. D-Ribulose 5-phosphate <=> D-Ribose 5-phosphate. D-Ribose 5-phosphate <=> D-Ribulose 5-phosphate (R01056, EC 5.3.1.6). Catalysed by ribose 5-phosphate isomerase B: rpiB (OF820_13185).

Reaction sequence 7
1. IMP <=> N6-(1,2-Dicarboxyethyl)-AMP. GTP + IMP + L-Aspartate <=> GDP + Orthophosphate + N6-(1,2-Dicarboxyethyl)-AMP (R01135, EC 6.3.4.4). Catalysed by adenylosuccinate synthase: OF820_12920.
2. N6-(1,2-Dicarboxyethyl)-AMP <=> AMP. N6-(1,2-Dicarboxyethyl)-AMP <=> Fumarate + AMP (R01083, EC 4.3.2.2). Catalysed by adenylosuccinate lyase: purB (OF820_12915).
3. AMP <=> ADP. ATP + AMP <=> 2 ADP (R00127, EC 2.7.4.3). Catalysed by adenylate kinase: OF820_12550.
4. ADP <=> ATP. ATP + NDP <=> ADP + Nucleoside triphosphate (R00331, EC 2.7.4.6). Catalysed by nucleoside-diphosphate kinase: ndk.

Reaction sequence 8
1. Tetrahydrofolate <=> 5,10-Methylenetetrahydrofolate. 5,10-Methylenetetrahydrofolate + Glycine + H2O <=> Tetrahydrofolate + L-Serine (R00945, EC 2.1.2.1). Catalysed by glycine hydroxymethyltransferase: OF820_04615.
2. 5,10-Methylenetetrahydrofolate <=> 5,10-Methenyltetrahydrofolate. 5,10-Methylenetetrahydrofolate + NADP+ <=> 5,10-Methenyltetrahydrofolate + NADPH (R01220, EC 1.5.1.5). Catalysed by methylenetetrahydrofolate dehydrogenase (NADP+) / methenyltetrahydrofolate cyclohydrolase: OF820_02360.
3. 5,10-Methenyltetrahydrofolate <=> 10-Formyltetrahydrofolate. 5,10-Methenyltetrahydrofolate + H2O <=> 10-Formyltetrahydrofolate + H+ (R01655, EC 3.5.4.9). Catalysed by methylenetetrahydrofolate dehydrogenase (NADP+) / methenyltetrahydrofolate cyclohydrolase: OF820_02360; methenyltetrahydrofolate cyclohydrolase: OF820_10130.
4. 10-Formyltetrahydrofolate <=> Tetrahydrofolate. Tetrahydrofolate + Formate + ATP <=> ADP + Orthophosphate + 10-Formyltetrahydrofolate (R00943, EC 6.3.4.3). Catalysed by formate--tetrahydrofolate ligase: OF820_02365.

Reaction sequence 9 (genes listed for only part of it)
1. L-Histidine <=> Urocanate. L-Histidine <=> Urocanate + Ammonia (R01168, EC 4.3.1.3). Catalysed by histidine ammonia-lyase: hutH (OF820_05615).
2. Urocanate <=> 4-Imidazolone-5-propanoate. 4-Imidazolone-5-propanoate <=> Urocanate + H2O (R02914, EC 4.2.1.49). Catalysed by urocanate hydratase: OF820_10145.
3. 4-Imidazolone-5-propanoate <=> N-Formimino-L-glutamate. 4-Imidazolone-5-propanoate + H2O <=> N-Formimino-L-glutamate (R02288, EC 3.5.2.7). Catalysed by imidazolonepropionase: hutI (OF820_10135).
4. N-Formimino-L-glutamate <=> N-Formyl-L-glutamate. Reaction R02286.
5. N-Formyl-L-glutamate <=> L-Glutamate. Reaction R00525.
Alternative to steps 4-5: N-Formimino-L-glutamate <=> L-Glutamate. 5-Formiminotetrahydrofolate + L-Glutamate <=> Tetrahydrofolate + N-Formimino-L-glutamate (R02287, EC 2.1.2.5). Catalysed by glutamate formiminotransferase / 5-formyltetrahydrofolate cyclo-ligase: ftcD (OF820_10140).

Reaction sequence 10
1. Glycine + Lipoylprotein <=> [Protein]-S8-aminomethyldihydrolipoyllysine + CO2 (R03425, EC 1.4.4.2). Catalysed by glycine cleavage system P protein (glycine dehydrogenase) subunit 1: gcvPA (OF820_02030); glycine cleavage system P protein (glycine dehydrogenase) subunit 2: gcvPB (OF820_02035).
2. [Protein]-S8-aminomethyldihydrolipoyllysine + Tetrahydrofolate <=> Dihydrolipoylprotein + 5,10-Methylenetetrahydrofolate + Ammonia (R04125, EC 2.1.2.10). Catalysed by glycine cleavage system T protein (aminomethyltransferase): gcvT (OF820_02025).
3. Dihydrolipoylprotein <=> Lipoylprotein. Dihydrolipoylprotein + NAD+ <=> Lipoylprotein + NADH + H+ (R03815, EC 1.8.1.4). Catalysed by dihydrolipoyl dehydrogenase: lpdA (OF820_05495), lpdA (OF820_09875).
4. From the substrate of step 2: Glycine + Tetrahydrofolate <=> Ammonia + 5,10-Methylenetetrahydrofolate. Glycine + Tetrahydrofolate + NAD+ <=> 5,10-Methylenetetrahydrofolate + Ammonia + CO2 + NADH + H+ (R01221, EC 1.4.1.27). Catalysed by glycine cleavage system P protein (glycine dehydrogenase) subunit 1: gcvPA; glycine cleavage system P protein (glycine dehydrogenase) subunit 2: gcvPB; dihydrolipoyl dehydrogenase: lpdA; glycine cleavage system T protein (aminomethyltransferase): gcvT; glycine cleavage system H protein: gcvH (OF820_05490).

Reaction sequence 11
1. D-Galactose <=> alpha-D-Galactose (R10619, EC 5.1.3.3). Catalysed by aldose 1-epimerase: OF820_06885.
2. alpha-D-Galactose <=> alpha-D-Galactose 1-phosphate. ATP + alpha-D-Galactose <=> ADP + alpha-D-Galactose 1-phosphate (R01092, EC 2.7.1.6). Catalysed by galactokinase: OF820_04150.
3. alpha-D-Galactose 1-phosphate + UDP-glucose <=> UDP-alpha-D-galactose + D-Glucose 1-phosphate. UDP-glucose + alpha-D-Galactose 1-phosphate <=> D-Glucose 1-phosphate + UDP-alpha-D-galactose (R00955, EC 2.7.7.12). Catalysed by UDPglucose--hexose-1-phosphate uridylyltransferase: galT (OF820_04155), galT (OF820_11430).
4. UDP-alpha-D-galactose <=> UDP-glucose. UDP-glucose <=> UDP-alpha-D-galactose (R00291, EC 5.1.3.2). Catalysed by UDP-glucose 4-epimerase: galE (OF820_09070).

Reaction sequence 12
1. D-Glucose 1-phosphate <=> dTDP-glucose. dTTP + D-Glucose 1-phosphate <=> Diphosphate + dTDP-glucose (R02328, EC 2.7.7.24). Catalysed by glucose-1-phosphate thymidylyltransferase: OF820_13480.
2. dTDP-glucose <=> dTDP-4-oxo-6-deoxy-D-glucose. dTDP-glucose <=> dTDP-4-oxo-6-deoxy-D-glucose + H2O (R06513, EC 4.2.1.46). Catalysed by dTDP-glucose 4,6-dehydratase: rfbB (OF820_08985).
3. dTDP-4-oxo-6-deoxy-D-glucose <=> dTDP-4-dehydro-beta-L-rhamnose (R06514, EC 5.1.3.13). Catalysed by dTDP-4-dehydrorhamnose 3,5-epimerase: rfbC (OF820_04390).
4. dTDP-4-dehydro-beta-L-rhamnose <=> dTDP-L-rhamnose. dTDP-L-rhamnose + NADP+ <=> dTDP-4-dehydro-beta-L-rhamnose + NADPH + H+ (R02777, EC 1.1.1.133). Catalysed by dTDP-4-dehydrorhamnose reductase: rfbD (OF820_04385).

Reaction sequence 13
1. Pyruvate + Thiamin diphosphate => 2-(alpha-Hydroxyethyl)thiamine diphosphate. Pyruvate + Thiamin diphosphate <=> 2-(alpha-Hydroxyethyl)thiamine diphosphate + CO2 (R00014, EC 1.2.4.1). Catalysed by pyruvate dehydrogenase E1 component subunit alpha: pdhA (OF820_09890); pyruvate dehydrogenase E1 component subunit beta: OF820_09885.
2. 2-(alpha-Hydroxyethyl)thiamine diphosphate + Enzyme N6-(lipoyl)lysine <=> [Dihydrolipoyllysine-residue acetyltransferase] S-acetyldihydrolipoyllysine + Thiamin diphosphate (R03270, EC 1.2.4.1). Catalysed by pyruvate dehydrogenase E1 component subunit alpha: pdhA; pyruvate dehydrogenase E1 component subunit beta: OF820_09885.
3. [Dihydrolipoyllysine-residue acetyltransferase] S-acetyldihydrolipoyllysine => Acetyl-CoA + Enzyme N6-(dihydrolipoyl)lysine. Acetyl-CoA + Enzyme N6-(dihydrolipoyl)lysine <=> CoA + [Dihydrolipoyllysine-residue acetyltransferase] S-acetyldihydrolipoyllysine (R02569, EC 2.3.1.12). Catalysed by pyruvate dehydrogenase E2 component (dihydrolipoyllysine-residue acetyltransferase): OF820_09880.
Alternative to steps 1-3: Pyruvate <=> Acetyl-CoA. Pyruvate + CoA + NAD+ <=> Acetyl-CoA + CO2 + NADH + H+ (R00209, EC 1.2.1.104). Catalysed by pyruvate dehydrogenase E1 component subunit alpha: pdhA; pyruvate dehydrogenase E1 component subunit beta: OF820_09885; dihydrolipoyl dehydrogenase: lpdA; pyruvate dehydrogenase E2 component (dihydrolipoyllysine-residue acetyltransferase): OF820_09880. Alternatively: 2 Reduced ferredoxin + Acetyl-CoA + CO2 + 2 H+ <=> 2 Oxidized ferredoxin + Pyruvate + CoA (R01196, EC 1.2.7.1, 1.2.7.11). Catalysed by pyruvate ferredoxin oxidoreductase alpha subunit: porA (OF820_11590); pyruvate ferredoxin oxidoreductase beta subunit: OF820_11585; pyruvate ferredoxin oxidoreductase delta subunit: OF820_11595; pyruvate ferredoxin oxidoreductase gamma subunit: OF820_11600; 2-oxoglutarate/2-oxoacid ferredoxin oxidoreductase subunit alpha: OF820_04185, OF820_04580, OF820_05470; 2-oxoglutarate/2-oxoacid ferredoxin oxidoreductase subunit beta: OF820_00710, OF820_04575, OF820_05475.
4. Enzyme N6-(dihydrolipoyl)lysine <=> Enzyme N6-(lipoyl)lysine. Enzyme N6-(dihydrolipoyl)lysine + NAD+ <=> Enzyme N6-(lipoyl)lysine + NADH + H+ (R07618, EC 1.8.1.4). Catalysed by dihydrolipoyl dehydrogenase: lpdA.

Reaction sequence 14 (genes listed for only part of it)
1. D-Glucose 1-phosphate <=> UDP-glucose. Reaction R00289.
2. UDP-glucose <=> Amylose. Reaction R00292.
3. From the substrate of step 1: D-Glucose 1-phosphate <=> ADP-glucose. ATP + D-Glucose 1-phosphate <=> Diphosphate + ADP-glucose (R00948, EC 2.7.7.27). Catalysed by glucose-1-phosphate adenylyltransferase: glgD (OF820_00230), OF820_00235.
4. ADP-glucose <=> Amylose. ADP-glucose + Amylose <=> ADP + Amylose (R02421, EC 2.4.1.21). Catalysed by starch synthase: OF820_11425.
5. Amylose <=> Starch (R02110, EC 2.4.1.18). Catalysed by 1,4-alpha-glucan branching enzyme: glgB (OF820_04140); 1,4-alpha-glucan branching enzyme: OF820_11605.

Reaction sequence 15
1. L-Serine <=> O-Acetyl-L-serine. L-Serine + Acetyl-CoA <=> O-Acetyl-L-serine + CoA (R00586, EC 2.3.1.30). Catalysed by serine O-acetyltransferase: OF820_01215.
2. O-Acetyl-L-serine + Hydrogen sulfide <=> L-Cysteine. O-Acetyl-L-serine + Hydrogen sulfide <=> L-Cysteine + Acetate (R00897, EC 2.5.1.47). Catalysed by cysteine synthase: cysK (OF820_01210).

Reaction sequence 16
1. Acetyl-CoA <=> Acetyl phosphate. Acetyl-CoA + Orthophosphate <=> CoA + Acetyl phosphate (R00230, EC 2.3.1.8). Catalysed by putative phosphotransacetylase: OF820_12815.
2. Acetyl phosphate <=> Acetate. ATP + Acetate <=> ADP + Acetyl phosphate (R00315, EC 2.7.2.1). Catalysed by acetate kinase: ackA (OF820_04620), OF820_04645.

Reaction sequence 17
1. UDP-glucose <=> UDP-glucuronate. UDP-glucose + H2O + 2 NAD+ <=> UDP-glucuronate + 2 NADH + 2 H+ (R00286, EC 1.1.1.22). Catalysed by UDPglucose 6-dehydrogenase: OF820_08820.
2. UDP-glucuronate <=> UDP-D-galacturonate (R01385, EC 5.1.3.6). Catalysed by UDP-glucuronate 4-epimerase: OF820_08815.

Reaction sequence 18 (genes listed for only part of it)
1. beta-D-Glucose 6-phosphate <=> D-Glucono-1,5-lactone 6-phosphate. beta-D-Glucose 6-phosphate + NADP+ <=> D-Glucono-1,5-lactone 6-phosphate + NADPH + H+ (R02736, EC 1.1.1.363, 1.1.1.49). Catalysed by glucose-6-phosphate 1-dehydrogenase: zwf (OF820_05120). Alternatively: beta-D-Glucose 6-phosphate + NAD+ <=> D-Glucono-1,5-lactone 6-phosphate + NADH + H+ (R10907, EC 1.1.1.363). Catalysed by glucose-6-phosphate 1-dehydrogenase: zwf.
2. D-Glucono-1,5-lactone 6-phosphate <=> 6-Phospho-D-gluconate. Reaction R02035.
3. 6-Phospho-D-gluconate <=> D-Ribulose 5-phosphate. 6-Phospho-D-gluconate + NADP+ <=> D-Ribulose 5-phosphate + CO2 + NADPH + H+ (R01528, EC 1.1.1.44). Catalysed by 6-phosphogluconate dehydrogenase: gnd (OF820_05115), gnd (OF820_09165). Alternatively: 6-Phospho-D-gluconate + NAD+ <=> D-Ribulose 5-phosphate + CO2 + NADH + H+ (R10221, EC 1.1.1.343). Catalysed by 6-phosphogluconate dehydrogenase: gnd.
4. D-Ribulose 5-phosphate <=> D-Xylulose 5-phosphate. Reaction R01529 (rpe), as in step 4 of reaction sequence 6.
5. From the product of step 3: D-Ribulose 5-phosphate <=> D-Ribose 5-phosphate. Reaction R01056 (rpiB), as in step 5 of reaction sequence 6.
6. D-Ribose 5-phosphate + D-Xylulose 5-phosphate <=> Sedoheptulose 7-phosphate + D-Glyceraldehyde 3-phosphate. Reaction R01641 (OF820_02205, tkt, OF820_09400, OF820_09405), as in step 3 of reaction sequence 6.
7. Sedoheptulose 7-phosphate + D-Glyceraldehyde 3-phosphate <=> D-Erythrose 4-phosphate + D-Fructose 6-phosphate. Reaction R08575 (fsa), as in step 2 of reaction sequence 6.
8. D-Erythrose 4-phosphate + D-Xylulose 5-phosphate <=> D-Fructose 6-phosphate + D-Glyceraldehyde 3-phosphate. Reaction R01067 (OF820_02205, tkt, OF820_09400, OF820_09405), as in step 1 of reaction sequence 6.
9. D-Fructose 6-phosphate <=> alpha-D-Glucose 6-phosphate. Reaction R13199 (OF820_07270), as in step 2 of reaction sequence 2.
10. alpha-D-Glucose 6-phosphate <=> beta-D-Glucose 6-phosphate (R02739, EC 5.3.1.9). Catalysed by glucose-6-phosphate isomerase: OF820_07270.

Reaction sequence 19 (genes listed for only part of it)
1. CO2 + D-Ribulose 1,5-bisphosphate <=> 3-Phospho-D-glycerate. Reaction R00024.
2. 3-Phospho-D-glycerate <=> 3-Phospho-D-glyceroyl phosphate. Reaction R01512 (tpiA), as in step 7 of reaction sequence 2.
3. 3-Phospho-D-glyceroyl phosphate <=> D-Glyceraldehyde 3-phosphate. Reaction R01061 (gap), as in step 6 of reaction sequence 2.
4. D-Glyceraldehyde 3-phosphate <=> Glycerone phosphate. Reaction R01015 (tpiA), as in step 5 of reaction sequence 2.
5. D-Glyceraldehyde 3-phosphate + Glycerone phosphate <=> D-Fructose 1,6-bisphosphate. Reaction R01068 (fba), as in step 4 of reaction sequence 2.
6. D-Fructose 1,6-bisphosphate <=> D-Fructose 6-phosphate. D-Fructose 1,6-bisphosphate + H2O <=> D-Fructose 6-phosphate + Orthophosphate (R00762, EC 3.1.3.11). Catalysed by fructose-1,6-bisphosphatase II: glpX (OF820_02945).
7. D-Fructose 6-phosphate + D-Glyceraldehyde 3-phosphate <=> D-Erythrose 4-phosphate + D-Xylulose 5-phosphate. Reaction R01067 (OF820_02205, tkt, OF820_09400, OF820_09405), as in step 1 of reaction sequence 6.
8. D-Erythrose 4-phosphate + Glycerone phosphate <=> Sedoheptulose 1,7-bisphosphate. Sedoheptulose 1,7-bisphosphate <=> Glycerone phosphate + D-Erythrose 4-phosphate (R01829, EC 4.1.2.13). Catalysed by fructose-bisphosphate aldolase, class II: fba.
9. From the product of step 7: D-Erythrose 4-phosphate + D-Fructose 6-phosphate <=> Sedoheptulose 7-phosphate + D-Glyceraldehyde 3-phosphate. Reaction R08575 (fsa), as in step 2 of reaction sequence 6.
10. From the product of step 8: Sedoheptulose 1,7-bisphosphate <=> Sedoheptulose 7-phosphate. Reaction R01845.
11. Sedoheptulose 7-phosphate + D-Glyceraldehyde 3-phosphate <=> D-Ribose 5-phosphate + D-Xylulose 5-phosphate. Reaction R01641 (OF820_02205, tkt, OF820_09400, OF820_09405), as in step 3 of reaction sequence 6.
12. D-Ribose 5-phosphate <=> D-Ribulose 5-phosphate. Reaction R01056 (rpiB), as in step 5 of reaction sequence 6.
13. From the product of step 11: D-Xylulose 5-phosphate <=> D-Ribulose 5-phosphate. Reaction R01529 (rpe), as in step 4 of reaction sequence 6.
14. D-Ribulose 5-phosphate <=> D-Ribulose 1,5-bisphosphate. Reaction R01523.

Reaction sequence 20 (genes listed for only part of it)
1. 5-Phospho-alpha-D-ribose 1-diphosphate + L-Glutamine <=> 5-Phosphoribosylamine. 5-Phosphoribosylamine + Diphosphate + L-Glutamate <=> L-Glutamine + 5-Phospho-alpha-D-ribose 1-diphosphate + H2O (R01072, EC 2.4.2.14). Catalysed by amidophosphoribosyltransferase: purF (OF820_13520).
2. 5-Phosphoribosylamine <=> 5'-Phosphoribosylglycinamide. ATP + 5-Phosphoribosylamine + Glycine <=> ADP + Orthophosphate + 5'-Phosphoribosylglycinamide (R04144, EC 6.3.4.13). Catalysed by phosphoribosylamine---glycine ligase: purD (OF820_13485).
3. 5'-Phosphoribosylglycinamide <=> 5'-Phosphoribosyl-N-formylglycinamide. 10-Formyltetrahydrofolate + 5'-Phosphoribosylglycinamide <=> Tetrahydrofolate + 5'-Phosphoribosyl-N-formylglycinamide (R04325, EC 2.1.2.2). Catalysed by phosphoribosylglycinamide formyltransferase 1: purN (OF820_13530).
4. 5'-Phosphoribosyl-N-formylglycinamide <=> 2-(Formamido)-N1-(5'-phosphoribosyl)acetamidine. ATP + 5'-Phosphoribosyl-N-formylglycinamide + L-Glutamine + H2O <=> ADP + Orthophosphate + 2-(Formamido)-N1-(5'-phosphoribosyl)acetamidine + L-Glutamate (R04463, EC 6.3.5.3). Catalysed by phosphoribosylformylglycinamidine synthase subunit PurQ / glutaminase: purQ (OF820_13510); phosphoribosylformylglycinamidine synthase subunit PurL: purL (OF820_13515).
5. 2-(Formamido)-N1-(5'-phosphoribosyl)acetamidine <=> Aminoimidazole ribotide. ATP + 2-(Formamido)-N1-(5'-phosphoribosyl)acetamidine <=> ADP + Orthophosphate + Aminoimidazole ribotide (R04208, EC 6.3.3.1). Catalysed by phosphoribosylformylglycinamidine cyclo-ligase: purM (OF820_13525).
6. Aminoimidazole ribotide <=> 5-Carboxyamino-1-(5-phospho-D-ribosyl)imidazole. Reaction R07404.
7. 5-Carboxyamino-1-(5-phospho-D-ribosyl)imidazole <=> 1-(5-Phospho-D-ribosyl)-5-amino-4-imidazolecarboxylate (R07405, EC 5.4.99.18). Catalysed by 5-(carboxyamino)imidazole ribonucleotide mutase: OF820_13495.

This pathway is Metabolic pathways - Oceanotoga sp. DSM 15011.
KEGG pathway ocs01100
Class: Pathway map
